# Metabolic pathways - Streptococcus agalactiae ILRI112 (part 3 of 4)
KEGG pathway sagr01100
Organism: Streptococcus agalactiae ILRI112 (Prokaryotes > Bacteria > Bacilli > Streptococcus)
The steps and any description are KEGG's general ones. This genome's genes are matched to them by orthology.

Further reactions:
5,10-Methylenetetrahydrofolate <=> 5-Methyltetrahydrofolate. 5-Methyltetrahydrofolate + NAD+ <=> 5,10-Methylenetetrahydrofolate + NADH + H+ (R07168, EC 1.5.1.54). Catalysed by methionine synthase / methylenetetrahydrofolate reductase (NADH): SAIL_20500, SAIL_20510.
2-Oxo-3-hydroxy-4-phosphobutanoate <=> O-Phospho-4-hydroxy-L-threonine. O-Phospho-4-hydroxy-L-threonine + 2-Oxoglutarate <=> 2-Oxo-3-hydroxy-4-phosphobutanoate + L-Glutamate (R05085, EC 2.6.1.52). Catalysed by phosphoserine aminotransferase: SAIL_16230.
D-Glyceraldehyde 3-phosphate <=> 3-Phospho-D-glycerate. D-Glyceraldehyde 3-phosphate + NADP+ + H2O <=> 3-Phospho-D-glycerate + NADPH + H+ (R01058, EC 1.2.1.9). Catalysed by glyceraldehyde-3-phosphate dehydrogenase (NADP+): SAIL_9680.
Adenosine <=> Inosine. Adenosine + H2O <=> Inosine + Ammonia (R01560, EC 3.5.4.4). Catalysed by adenosine deaminase: SAIL_6590.
Inosine <=> Hypoxanthine. Inosine + Orthophosphate <=> Hypoxanthine + alpha-D-Ribose 1-phosphate (R01863, EC 2.4.2.1). Catalysed by purine-nucleoside phosphorylase: Purine nucleoside phosphorylase; purine-nucleoside phosphorylase: SAIL_12960.
Thiamin monophosphate <=> Thiamine. Thiamin monophosphate + H2O <=> Thiamine + Orthophosphate (R02135, EC 3.1.3.100). Catalysed by ribosome biogenesis GTPase / thiamine phosphate phosphatase: SAIL_18350.
Thiamine <=> Thiamin diphosphate. ATP + Thiamine <=> AMP + Thiamin diphosphate (R00619, EC 2.7.6.2). Catalysed by thiamine pyrophosphokinase: SAIL_18330.
Dethiobiotin <=> Biotin. Dethiobiotin + Sulfur donor + 2 S-Adenosyl-L-methionine + 2 e- + 2 H+ <=> Biotin + 2 L-Methionine + 2 5'-Deoxyadenosine (R01078, EC 2.8.1.6). Catalysed by biotin synthase: SAIL_5810.
N-Acetyl-D-mannosamine 6-phosphate <=> N-Acetylneuraminate 9-phosphate. N-Acetylneuraminate 9-phosphate + Orthophosphate <=> N-Acetyl-D-mannosamine 6-phosphate + Phosphoenolpyruvate + H2O (R04435, EC 2.5.1.56). Catalysed by N-acetylneuraminate synthase: SAIL_12810.
Ammonia <=> L-Glutamine. ATP + L-Glutamate + Ammonia <=> ADP + Orthophosphate + L-Glutamine (R00253, EC 6.3.1.2). Catalysed by glutamine synthetase: SAIL_18210.
Chorismate <=> Anthranilate. Chorismate + Ammonia <=> Anthranilate + Pyruvate + H2O (R00985, EC 4.1.3.27). Catalysed by anthranilate synthase component II: SAIL_5790.
Chorismate <=> Anthranilate. Chorismate + L-Glutamine <=> Anthranilate + Pyruvate + L-Glutamate (R00986, EC 4.1.3.27). Catalysed by anthranilate synthase component II: SAIL_5790.
D-Galacturonate <=> D-Tagaturonate (R01983, EC 5.3.1.12). Catalysed by glucuronate isomerase: SAIL_8460.
L-Serine <=> Pyruvate. L-Serine <=> Pyruvate + Ammonia (R00220, EC 4.3.1.17). Catalysed by L-serine dehydratase: SAIL_21400, SAIL_21410.
L-Glutamate + L-Cysteine <=> gamma-L-Glutamyl-L-cysteine. ATP + L-Glutamate + L-Cysteine <=> ADP + Orthophosphate + gamma-L-Glutamyl-L-cysteine (R00894, EC 6.3.2.2). Catalysed by glutamate---cysteine ligase / glutathione synthase: SAIL_18870.
Decaprenol phosphate + UDP-N-acetyl-D-glucosamine <=> GlcNAc-pyrophosphoryldecaprenol. UDP-N-acetyl-D-glucosamine + Decaprenol phosphate <=> UMP + GlcNAc-pyrophosphoryldecaprenol (R12075, EC 2.7.8.35). Catalysed by UDP-GlcNAc:undecaprenyl-phosphate/decaprenyl-phosphate GlcNAc-1-phosphate transferase: SAIL_2040.
S-Adenosyl-L-methionine <=> S-Adenosyl-L-homocysteine. S-Adenosyl-L-methionine + DNA cytosine <=> S-Adenosyl-L-homocysteine + 5-Methylcytosine in DNA (R04858, EC 2.1.1.37). Catalysed by DNA (cytosine-5)-methyltransferase 1: SAIL_6790, SAIL_7040, SAIL_7470.
1D-myo-Inositol 3-phosphate <=> myo-Inositol. 1D-myo-Inositol 3-phosphate + H2O <=> myo-Inositol + Orthophosphate (R01187, EC 3.1.3.25). Catalysed by myo-inositol-1(or 4)-monophosphatase: SAIL_11140.
Dihydrolipoylprotein <=> Lipoylprotein. Dihydrolipoylprotein + NAD+ <=> Lipoylprotein + NADH + H+ (R03815, EC 1.8.1.4). Catalysed by dihydrolipoyl dehydrogenase: SAIL_10250.
1-Acyl-sn-glycerol 3-phosphate <=> Phosphatidate. Phosphatidate + CoA <=> 1-Acyl-sn-glycerol 3-phosphate + Acyl-CoA (R02241, EC 2.3.1.51). Catalysed by 1-acyl-sn-glycerol-3-phosphate acyltransferase: SAIL_9250.
(S)-1-Pyrroline-5-carboxylate <=> L-Proline. L-Proline + NAD+ <=> (S)-1-Pyrroline-5-carboxylate + NADH + H+ (R01248, EC 1.5.1.2). Catalysed by pyrroline-5-carboxylate reductase: SAIL_2410.
Chorismate <=> Prephenate (R01715, EC 5.4.99.5). Catalysed by chorismate mutase: SAIL_6610.
Succinate semialdehyde <=> Succinate. Succinate semialdehyde + NAD+ + H2O <=> Succinate + NADH + H+ (R00713, EC 1.2.1.16). Catalysed by succinate-semialdehyde dehydrogenase / glutarate-semialdehyde dehydrogenase: SAIL_12370.
Succinate semialdehyde <=> Succinate. Succinate semialdehyde + NADP+ + H2O <=> Succinate + NADPH + H+ (R00714, EC 1.2.1.16, 1.2.1.79). Catalysed by succinate-semialdehyde dehydrogenase / glutarate-semialdehyde dehydrogenase: SAIL_12370.
alpha-D-Glucose 6-phosphate <=> D-Glucose 1-phosphate. D-Glucose 1-phosphate <=> alpha-D-Glucose 6-phosphate (R00959, EC 5.4.2.2). Catalysed by phosphoglucomutase: SAIL_11810, SAIL_6100.
Phosphatidate <=> CDP-diacylglycerol. CTP + Phosphatidate <=> Diphosphate + CDP-diacylglycerol (R01799, EC 2.7.7.41). Catalysed by phosphatidate cytidylyltransferase: SAIL_19320.
Dihydrolipoylprotein <=> Enzyme N6-(dihydrolipoyl)lysine. Dihydrolipoylprotein + Lipoyl-carrier protein E2 <=> Glycine cleavage system H + Enzyme N6-(dihydrolipoyl)lysine (R12432, EC 2.3.1.204). Catalysed by lipoyl-[GcvH]:protein N-lipoyltransferase: SAIL_11760.
gamma-L-Glutamyl-L-cysteine <=> Glutathione. ATP + gamma-L-Glutamyl-L-cysteine + Glycine <=> ADP + Orthophosphate + Glutathione (R00497, EC 6.3.2.3). Catalysed by glutamate---cysteine ligase / glutathione synthase: SAIL_18870.
D-Ribose 5-phosphate <=> 5-Phospho-alpha-D-ribose 1-diphosphate. ATP + D-Ribose 5-phosphate <=> AMP + 5-Phospho-alpha-D-ribose 1-diphosphate (R01049, EC 2.7.6.1). Catalysed by ribose-phosphate pyrophosphokinase: SAIL_12090, SAIL_510.
2-Oxoadipate <=> Glutaryl-CoA. 2-Oxoadipate + CoA + NAD+ <=> Glutaryl-CoA + CO2 + NADH + H+ (R01933, EC 1.2.1.-). Catalysed by dihydrolipoyl dehydrogenase: SAIL_10250.
Malonyl-[acyl-carrier protein] + Hexadecanoyl-[acp] <=> 3-Oxostearoyl-[acp]. Hexadecanoyl-[acp] + Malonyl-[acyl-carrier protein] <=> 3-Oxostearoyl-[acp] + Acyl-carrier protein + CO2 (R07762, EC 2.3.1.179). Catalysed by 3-oxoacyl-[acyl-carrier-protein] synthase II: SAIL_4280.
3-Oxostearoyl-[acp] <=> (3R)-3-Hydroxyoctadecanoyl-[acyl-carrier protein]. 3-Oxostearoyl-[acp] + NADPH + H+ <=> (3R)-3-Hydroxyoctadecanoyl-[acyl-carrier protein] + NADP+ (R07763, EC 1.1.1.100). Catalysed by 3-oxoacyl-[acyl-carrier protein] reductase: SAIL_16020, SAIL_4270.
(3R)-3-Hydroxyoctadecanoyl-[acyl-carrier protein] <=> (2E)-Octadecenoyl-[acp]. (3R)-3-Hydroxyoctadecanoyl-[acyl-carrier protein] <=> (2E)-Octadecenoyl-[acp] + H2O (R07764, EC 2.3.1.-, 4.2.1.-). Catalysed by 3-hydroxyacyl-[acyl-carrier-protein] dehydratase: SAIL_4300, SAIL_8130.
(2E)-Octadecenoyl-[acp] <=> Octadecanoyl-[acyl-carrier protein]. (2E)-Octadecenoyl-[acp] + NADH + H+ <=> Octadecanoyl-[acyl-carrier protein] + NAD+ (R07765, EC 1.3.1.9). Catalysed by enoyl-[acyl-carrier protein] reductase II: SAIL_4250.
Octanoic acid <=> [Lipoyl-carrier protein E2]-N6-octanoyl-L-lysine. ATP + Octanoic acid + Lipoyl-carrier protein E2 <=> [Lipoyl-carrier protein E2]-N6-octanoyl-L-lysine + AMP + Diphosphate (R12429, EC 6.3.1.20). Catalysed by lipoate---protein ligase: SAIL_10260, SAIL_11700.
Retinol <=> Retinal. Retinol + NAD+ <=> Retinal + NADH + H+ (R02124, EC 1.1.1.1). Catalysed by alcohol dehydrogenase, propanol-preferring: SAIL_910.
CoA <=> Acyl-carrier protein. CoA + Apo-[acyl-carrier protein] <=> Adenosine 3',5'-bisphosphate + Acyl-carrier protein (R01625, EC 2.7.8.7). Catalysed by holo-[acyl-carrier protein] synthase: SAIL_17400.
Acetoacetyl-CoA <=> (S)-3-Hydroxybutanoyl-CoA. (S)-3-Hydroxybutanoyl-CoA + NADP+ <=> Acetoacetyl-CoA + NADPH + H+ (R01976, EC 1.1.1.157). Catalysed by 3-hydroxybutyryl-CoA dehydrogenase: 3-hydroxybutyryl-CoA dehydrogenase.
Propanoyl-CoA <=> Propanoyl phosphate. Propanoyl-CoA + Orthophosphate <=> Propanoyl phosphate + CoA (R00921, EC 2.3.1.8). Catalysed by phosphate acetyltransferase: SAIL_12040.
L-Glutamate <=> L-Glutamine. L-Glutamine + H2O <=> L-Glutamate + Ammonia (R00256, EC 6.3.5.5). Catalysed by carbamoyl-phosphate synthase large subunit: SAIL_11560, SAIL_14170; carbamoyl-phosphate synthase small subunit: SAIL_11570, SAIL_14180.
L-Glutamate <=> D-Glutamate (R00260, EC 5.1.1.3). Catalysed by glutamate racemase: SAIL_16530.
Pyridoxine <=> Pyridoxine phosphate. ATP + Pyridoxine <=> ADP + Pyridoxine phosphate (R01909, EC 2.7.1.35). Catalysed by pyridoxine kinase: SAIL_1610.
Glycine <=> L-Threonine. L-Threonine <=> Glycine + Acetaldehyde (R00751, EC 4.1.2.48). Catalysed by threonine aldolase: SAIL_18140.
Ammonia <=> Carbamoyl phosphate. ATP + Ammonia + HCO3- <=> ADP + Carbamoyl phosphate + H2O (R00150, EC 2.7.2.2). Catalysed by carbamate kinase: SAIL_21190, SAIL_21620.
Acetyl phosphate <=> Acetate. Acetyl phosphate + H2O <=> Acetate + Orthophosphate (R00317, EC 3.6.1.7). Catalysed by acylphosphatase: SAIL_16600.
Pyruvate <=> Acetyl-CoA. Pyruvate + CoA + NAD+ <=> Acetyl-CoA + CO2 + NADH + H+ (R00209, EC 1.2.1.104). Catalysed by pyruvate dehydrogenase E1 component subunit alpha: SAIL_10220; pyruvate dehydrogenase E1 component subunit beta: SAIL_10230; dihydrolipoyl dehydrogenase: SAIL_10250; pyruvate dehydrogenase E2 component (dihydrolipoyllysine-residue acetyltransferase): SAIL_10240.
Pyruvate <=> Acetyl-CoA. Acetyl-CoA + Formate <=> CoA + Pyruvate (R00212, EC 2.3.1.54). Catalysed by formate C-acetyltransferase: SAIL_17850.
Pyruvate <=> (S)-Lactate. (S)-Lactate + NAD+ <=> Pyruvate + NADH + H+ (R00703, EC 1.1.1.27). Catalysed by L-lactate dehydrogenase: SAIL_10770, SAIL_1900.
Pyruvate <=> (R)-Lactate. (R)-Lactate + NAD+ <=> Pyruvate + NADH + H+ (R00704, EC 1.1.1.28). Catalysed by D-lactate dehydrogenase: SAIL_8390.
Pyruvate <=> L-Cysteine. L-Cysteine + H2O <=> Hydrogen sulfide + Pyruvate + Ammonia (R00782, EC 4.4.1.13). Catalysed by cysteine-S-conjugate beta-lyase: SAIL_16400.
L-Cystine <=> Thiocysteine. L-Cystine + H2O <=> Pyruvate + Ammonia + Thiocysteine (R02408, EC 4.4.1.13). Catalysed by cysteine-S-conjugate beta-lyase: SAIL_16400.
D-Alanine <=> D-Alanyl-D-alanine. ATP + 2 D-Alanine <=> ADP + Orthophosphate + D-Alanyl-D-alanine (R01150, EC 6.3.2.4). Catalysed by D-alanine-D-alanine ligase: SAIL_9120.
D-Alanine <=> O-D-Alanyl-poly(ribitol phosphate). ATP + D-Alanine + Poly(ribitol phosphate) <=> AMP + Diphosphate + O-D-Alanyl-poly(ribitol phosphate) (R02718, EC 6.1.1.13). Catalysed by D-alanine--poly(phosphoribitol) ligase subunit 1: SAIL_18540; D-alanine--poly(phosphoribitol) ligase subunit 2: SAIL_18520.
L-Cysteine + [Enzyme]-cysteine <=> [Enzyme]-S-sulfanylcysteine. [Enzyme]-cysteine + L-Cysteine <=> [Enzyme]-S-sulfanylcysteine + L-Alanine (R07460, EC 2.8.1.7). Catalysed by cysteine desulfurase: SAIL_12100, SAIL_14280.
Phosphoenolpyruvate <=> Pyruvate. Nucleoside triphosphate + Pyruvate <=> NDP + Phosphoenolpyruvate (R02320, EC 2.7.1.40). Catalysed by pyruvate kinase: SAIL_10600.
2-Oxoglutarate <=> Succinyl-CoA. 2-Oxoglutarate + CoA + NAD+ <=> Succinyl-CoA + CO2 + NADH + H+ (R08549, EC 1.2.1.105). Catalysed by dihydrolipoyl dehydrogenase: SAIL_10250.
2-Hydroxy-6-oxoocta-2,4,7-trienoate <=> 3-Vinylcatechol. 3-Vinylcatechol + Oxygen <=> 2-Hydroxy-6-oxoocta-2,4,7-trienoate (R05404, EC 1.13.11.2). Catalysed by catechol 2,3-dioxygenase: SAIL_20840.
2-Phenylacetamide <=> Phenylacetic acid. 2-Phenylacetamide + H2O <=> Phenylacetic acid + Ammonia (R02540, EC 3.5.1.4). Catalysed by amidase: SAIL_15350, SAIL_16640.
GTP <=> Guanosine 3'-diphosphate 5'-triphosphate. ATP + GTP <=> AMP + Guanosine 3'-diphosphate 5'-triphosphate (R00429, EC 2.7.6.5). Catalysed by GTP diphosphokinase / guanosine-3',5'-bis(diphosphate) 3'-diphosphatase: SAIL_19640; GTP pyrophosphokinase: SAIL_12070, SAIL_13750.
Guanosine 3',5'-bis(diphosphate) <=> GDP. Guanosine 3',5'-bis(diphosphate) + H2O <=> GDP + Diphosphate (R00336, EC 3.1.7.2). Catalysed by GTP diphosphokinase / guanosine-3',5'-bis(diphosphate) 3'-diphosphatase: SAIL_19640.
GDP <=> GTP. GTP + Pyruvate <=> GDP + Phosphoenolpyruvate (R00430, EC 2.7.1.40). Catalysed by pyruvate kinase: SAIL_10600.
Guanine <=> GMP. GMP + Diphosphate <=> Guanine + 5-Phospho-alpha-D-ribose 1-diphosphate (R01229, EC 2.4.2.22, 2.4.2.8). Catalysed by hypoxanthine phosphoribosyltransferase: SAIL_140; xanthine phosphoribosyltransferase: SAIL_11980.
Xanthine <=> Xanthosine 5'-phosphate. Xanthosine 5'-phosphate + Diphosphate <=> Xanthine + 5-Phospho-alpha-D-ribose 1-diphosphate (R02142, EC 2.4.2.22, 2.4.2.8). Catalysed by hypoxanthine phosphoribosyltransferase: SAIL_140; xanthine phosphoribosyltransferase: SAIL_11980.
Xanthosine <=> Xanthine. Xanthosine + Orthophosphate <=> Xanthine + alpha-D-Ribose 1-phosphate (R02297, EC 2.4.2.1). Catalysed by purine-nucleoside phosphorylase: Purine nucleoside phosphorylase; purine-nucleoside phosphorylase: SAIL_12960.
dGTP <=> dGMP. dGTP + H2O <=> dGMP + Diphosphate (R01855, EC 3.6.1.-). Catalysed by XTP/dITP diphosphohydrolase: SAIL_16520.
Deoxyguanosine <=> Guanine. Deoxyguanosine + Orthophosphate <=> Guanine + 2-Deoxy-D-ribose 1-phosphate (R01969, EC 2.4.2.1). Catalysed by purine-nucleoside phosphorylase: Purine nucleoside phosphorylase; purine-nucleoside phosphorylase: SAIL_12960.
GTP <=> dGTP. GTP + Formate <=> dGTP + CO2 + H2O (R11633, EC 1.1.98.6). Catalysed by ribonucleoside-triphosphate reductase (formate): SAIL_20900.
Dihydrofolate <=> Folate. Dihydrofolate + NAD+ <=> Folate + NADH + H+ (R02235, EC 1.5.1.3). Catalysed by dihydrofolate reductase: SAIL_13590.
Folate <=> Tetrahydrofolate. Tetrahydrofolate + 2 NAD+ <=> Folate + 2 NADH + 2 H+ (R00937, EC 1.5.1.3). Catalysed by dihydrofolate reductase: SAIL_13590.
Folinic acid <=> 5,10-Methenyltetrahydrofolate. ATP + Folinic acid + H+ <=> ADP + Orthophosphate + 5,10-Methenyltetrahydrofolate (R02301, EC 6.3.3.2). Catalysed by 5-formyltetrahydrofolate cyclo-ligase: SAIL_4860.
Tetrahydrofolate <=> 10-Formyltetrahydrofolate. L-Methionyl-tRNA + 10-Formyltetrahydrofolate <=> Tetrahydrofolate + N-Formylmethionyl-tRNA (R03940, EC 2.1.2.9). Catalysed by methionyl-tRNA formyltransferase: SAIL_3890.
Tetrahydrofolate <=> 5,10-Methenyltetrahydrofolate. 5'-Phosphoribosylglycinamide + 5,10-Methenyltetrahydrofolate + H2O <=> 5'-Phosphoribosyl-N-formylglycinamide + Tetrahydrofolate (R04326, EC 2.1.2.2). Catalysed by phosphoribosylglycinamide formyltransferase 1: SAIL_640.
Folate <=> Tetrahydrofolate. Tetrahydrofolate + 2 NADP+ <=> Folate + 2 NADPH + 2 H+ (R00940, EC 1.5.1.3). Catalysed by dihydrofolate reductase: SAIL_13590.
Dihydrofolate <=> Folate. Dihydrofolate + NADP+ <=> Folate + NADPH + H+ (R02236, EC 1.5.1.3). Catalysed by dihydrofolate reductase: SAIL_13590.
P1,P4-Bis(5'-adenosyl)tetraphosphate <=> ADP. P1,P4-Bis(5'-adenosyl)tetraphosphate + H2O <=> 2 ADP (R00125, EC 3.6.1.41). Catalysed by bis(5'-nucleosyl)-tetraphosphatase (symmetrical): SAIL_17130.
Adenosine <=> Adenine. Adenosine + Orthophosphate <=> Adenine + alpha-D-Ribose 1-phosphate (R01561, EC 2.4.2.1). Catalysed by purine-nucleoside phosphorylase: Purine nucleoside phosphorylase; purine-nucleoside phosphorylase: SAIL_12960.
AMP <=> Adenine. AMP + Diphosphate <=> Adenine + 5-Phospho-alpha-D-ribose 1-diphosphate (R00190, EC 2.4.2.7). Catalysed by adenine phosphoribosyltransferase: SAIL_13230.
dATP <=> dADP. dATP + Pyruvate <=> dADP + Phosphoenolpyruvate (R01138, EC 2.7.1.40). Catalysed by pyruvate kinase: SAIL_10600.
dADP <=> dAMP. ATP + dAMP <=> ADP + dADP (R01547, EC 2.7.4.3). Catalysed by adenylate kinase: SAIL_1160.
Deoxyadenosine <=> Deoxyinosine. Deoxyadenosine + H2O <=> Deoxyinosine + Ammonia (R02556, EC 3.5.4.4). Catalysed by adenosine deaminase: SAIL_6590.
Deoxyadenosine <=> Adenine. Deoxyadenosine + Orthophosphate <=> Adenine + 2-Deoxy-D-ribose 1-phosphate (R02557, EC 2.4.2.1). Catalysed by purine-nucleoside phosphorylase: Purine nucleoside phosphorylase; purine-nucleoside phosphorylase: SAIL_12960.
ATP <=> dATP. ATP + Formate <=> dATP + CO2 + H2O (R11634, EC 1.1.98.6). Catalysed by ribonucleoside-triphosphate reductase (formate): SAIL_20900.
L-Methionine <=> L-Methionine S-oxide. L-Methionine + Thioredoxin disulfide + H2O <=> L-Methionine S-oxide + Thioredoxin (R02025, EC 1.8.4.14). Catalysed by L-methionine (R)-S-oxide reductase: SAIL_9720.
1-(5'-Phosphoribosyl)-5-amino-4-imidazolecarboxamide <=> 5-Amino-4-imidazolecarboxyamide. 1-(5'-Phosphoribosyl)-5-amino-4-imidazolecarboxamide + Diphosphate <=> 5-Amino-4-imidazolecarboxyamide + 5-Phospho-alpha-D-ribose 1-diphosphate (R04378, EC 2.4.2.7). Catalysed by adenine phosphoribosyltransferase: SAIL_13230.
Hypoxanthine <=> Deoxyinosine. Deoxyinosine + Orthophosphate <=> Hypoxanthine + 2-Deoxy-D-ribose 1-phosphate (R02748, EC 2.4.2.1). Catalysed by purine-nucleoside phosphorylase: Purine nucleoside phosphorylase; purine-nucleoside phosphorylase: SAIL_12960.
IMP <=> Hypoxanthine. IMP + Diphosphate <=> Hypoxanthine + 5-Phospho-alpha-D-ribose 1-diphosphate (R01132, EC 2.4.2.8). Catalysed by hypoxanthine phosphoribosyltransferase: SAIL_140.
IMP <=> GMP. IMP + Ammonia + NADP+ <=> GMP + NADPH + H+ (R01134, EC 1.7.1.7). Catalysed by GMP reductase: SAIL_11990.
Dimethylallyl diphosphate <=> tRNA containing 6-isopentenyladenosine. Dimethylallyl diphosphate + tRNA adenine <=> Diphosphate + tRNA containing 6-isopentenyladenosine (R01122, EC 2.5.1.75). Catalysed by tRNA dimethylallyltransferase: SAIL_13300.
3-Methyl-2-oxobutanoic acid <=> L-Valine. L-Valine + Pyruvate <=> 3-Methyl-2-oxobutanoic acid + L-Alanine (R01215, EC 2.6.1.66). Catalysed by alanine-synthesizing transaminase: SAIL_17300.
2-Oxobutanoate <=> Propanoyl-CoA. 2-Oxobutanoate + CoA <=> Propanoyl-CoA + Formate (R06987, EC 2.3.1.54). Catalysed by formate C-acetyltransferase: SAIL_17850.
D-Fructose 1-phosphate <=> Glycerone phosphate. D-Fructose 1-phosphate <=> Glycerone phosphate + D-Glyceraldehyde (R02568, EC 4.1.2.13). Catalysed by fructose-bisphosphate aldolase, class II: SAIL_1890.
D-Fructose 1-phosphate <=> D-Fructose 1,6-bisphosphate. ATP + D-Fructose 1-phosphate <=> ADP + D-Fructose 1,6-bisphosphate (R13203, EC 2.7.1.56). Catalysed by 1-phosphofructokinase: SAIL_13960.
D-Mannose <=> D-Mannose 6-phosphate. Protein N(pi)-phospho-L-histidine + D-Mannose <=> Protein histidine + D-Mannose 6-phosphate (R02630, EC 2.7.1.191). Catalysed by mannose PTS system EIIA component: SAIL_19760; mannose PTS system EIIAB component: SAIL_4410; mannose PTS system EIIC component: SAIL_4400; mannose PTS system EIID component: SAIL_19730, SAIL_4390.
D-Fructose <=> D-Fructose 1-phosphate. Protein N(pi)-phospho-L-histidine + D-Fructose <=> Protein histidine + D-Fructose 1-phosphate (R03232, EC 2.7.1.202). Catalysed by fructose PTS system EIIBC or EIIC component: SAIL_13940.
alpha-D-Glucose <=> beta-D-Glucose (R01602, EC 5.1.3.3). Catalysed by aldose 1-epimerase: SAIL_5480.
beta-D-Glucose <=> beta-D-Glucose 6-phosphate. ATP + beta-D-Glucose <=> ADP + beta-D-Glucose 6-phosphate (R01600, EC 2.7.1.2). Catalysed by glucokinase: SAIL_5890.
CMP <=> Cytidine. CMP + H2O <=> Cytidine + Orthophosphate (R00511, EC 3.1.3.-). Catalysed by pyrimidine 5'-nucleotidase: SAIL_8040.
Cytidine <=> Uridine. Cytidine + H2O <=> Uridine + Ammonia (R01878, EC 3.5.4.5). Catalysed by cytidine deaminase: SAIL_10710.
CMP <=> Cytidine. ATP + Cytidine <=> ADP + CMP (R00513, EC 2.7.1.48). Catalysed by uridine kinase: SAIL_20290, SAIL_9710.
CMP <=> Cytidine. UTP + Cytidine <=> UDP + CMP (R00516). Catalysed by uridine kinase: SAIL_20290, SAIL_9710.
CMP <=> Cytidine. GTP + Cytidine <=> GDP + CMP (R00517, EC 2.7.1.48). Catalysed by uridine kinase: SAIL_20290, SAIL_9710.
CMP <=> Cytidine. dATP + Cytidine <=> dADP + CMP (R01548). Catalysed by uridine kinase: SAIL_20290, SAIL_9710.
CMP <=> Cytidine. dGTP + Cytidine <=> dGDP + CMP (R02091). Catalysed by uridine kinase: SAIL_20290, SAIL_9710.
CMP <=> Cytidine. dCTP + Cytidine <=> dCDP + CMP (R02371). Catalysed by uridine kinase: SAIL_20290, SAIL_9710.
CMP <=> Cytidine. dUTP + Cytidine <=> dUDP + CMP (R02372). Catalysed by uridine kinase: SAIL_20290, SAIL_9710.
CDP <=> CMP. ATP + CMP <=> ADP + CDP (R00512, EC 2.7.4.25). Catalysed by CMP/dCMP kinase: SAIL_14400.
dUDP <=> dUMP. ATP + dUMP <=> ADP + dUDP (R02098, EC 2.7.4.9). Catalysed by dTMP kinase: SAIL_16290.
dUMP <=> dCMP. dCMP + H2O <=> dUMP + Ammonia (R01663, EC 3.5.4.12). Catalysed by dCMP deaminase: dCMP deaminase (SAIL_17600).
dUTP <=> UTP. UTP + Formate <=> dUTP + CO2 + H2O (R11635, EC 1.1.98.6). Catalysed by ribonucleoside-triphosphate reductase (formate): SAIL_20900.
CTP <=> dCTP. CTP + Formate <=> dCTP + CO2 + H2O (R11636, EC 1.1.98.6). Catalysed by ribonucleoside-triphosphate reductase (formate): SAIL_20900.
L-Serine <=> Dehydroalanine. L-Serine <=> Dehydroalanine + H2O (R00590, EC 4.3.1.17). Catalysed by L-serine dehydratase: SAIL_21400, SAIL_21410.
L-Serine <=> 5,10-Methylenetetrahydromethanopterin. L-Serine + 5,6,7,8-Tetrahydromethanopterin <=> 5,10-Methylenetetrahydromethanopterin + Glycine + H2O (R09099, EC 2.1.2.1). Catalysed by glycine hydroxymethyltransferase: SAIL_11870.
Chitobiose <=> N-Acetyl-D-glucosamine. Chitobiose + H2O <=> 2 N-Acetyl-D-glucosamine (R00022, EC 3.2.1.52). Catalysed by beta-N-acetylhexosaminidase: SAIL_8500.
Hydroxyproline <=> L-1-Pyrroline-3-hydroxy-5-carboxylate. Hydroxyproline + NAD+ <=> L-1-Pyrroline-3-hydroxy-5-carboxylate + NADH + H+ (R03291, EC 1.5.1.2). Catalysed by pyrroline-5-carboxylate reductase: SAIL_2410.
Hydroxyproline <=> L-1-Pyrroline-3-hydroxy-5-carboxylate. Hydroxyproline + NADP+ <=> L-1-Pyrroline-3-hydroxy-5-carboxylate + NADPH + H+ (R03293, EC 1.5.1.2). Catalysed by pyrroline-5-carboxylate reductase: SAIL_2410.
alpha-D-Ribose 1-phosphate <=> D-Ribose 5-phosphate (R01057, EC 5.4.2.2, 5.4.2.7). Catalysed by phosphoglucomutase: SAIL_11810, SAIL_6100; phosphopentomutase: SAIL_13000, SAIL_20730.
UMP <=> Uridine. UMP + H2O <=> Uridine + Orthophosphate (R00963, EC 3.1.3.-). Catalysed by pyrimidine 5'-nucleotidase: SAIL_8040.
UMP <=> Uracil. UMP + Diphosphate <=> Uracil + 5-Phospho-alpha-D-ribose 1-diphosphate (R00966, EC 2.4.2.9). Catalysed by uracil phosphoribosyltransferase: SAIL_16390; pyrimidine operon attenuation protein / uracil phosphoribosyltransferase: SAIL_14190.
UMP <=> Uridine. UTP + Uridine <=> UDP + UMP (R00967). Catalysed by uridine kinase: SAIL_20290, SAIL_9710.
UMP <=> Uridine. GTP + Uridine <=> GDP + UMP (R00968, EC 2.7.1.48). Catalysed by uridine kinase: SAIL_20290, SAIL_9710.
UMP <=> Uridine. ITP + Uridine <=> IDP + UMP (R00970). Catalysed by uridine kinase: SAIL_20290, SAIL_9710.
UMP <=> Uridine. dGTP + Uridine <=> dGDP + UMP (R01880). Catalysed by uridine kinase: SAIL_20290, SAIL_9710.
UMP <=> Uridine. dTTP + Uridine <=> dTDP + UMP (R02097). Catalysed by uridine kinase: SAIL_20290, SAIL_9710.
UMP <=> Uridine. dCTP + Uridine <=> dCDP + UMP (R02327). Catalysed by uridine kinase: SAIL_20290, SAIL_9710.
UMP <=> Uridine. dUTP + Uridine <=> dUDP + UMP (R02332). Catalysed by uridine kinase: SAIL_20290, SAIL_9710.
Thiamin diphosphate <=> Thiamin monophosphate. Thiamin diphosphate + H2O <=> Thiamin monophosphate + Orthophosphate (R00615, EC 3.6.1.-). Catalysed by ribosome biogenesis GTPase / thiamine phosphate phosphatase: SAIL_18350.
Thiamin diphosphate <=> Thiamin triphosphate. Thiamin diphosphate + ADP <=> Thiamin triphosphate + AMP (R11319, EC 2.7.4.3). Catalysed by adenylate kinase: SAIL_1160.
Inositol 1-phosphate <=> myo-Inositol. Inositol 1-phosphate + H2O <=> myo-Inositol + Orthophosphate (R01185, EC 3.1.3.25). Catalysed by myo-inositol-1(or 4)-monophosphatase: SAIL_11140.
Links Ubiquinol and Ubiquinone. 2 Ubiquinol + Oxygen + 4 H+ <=> 2 Ubiquinone + 2 H2O + 4 H+ (R11325, EC 7.1.1.7). Catalysed by cytochrome bd ubiquinol oxidase subunit I: SAIL_18010; cytochrome bd ubiquinol oxidase subunit II: SAIL_18000.
L-Homocysteine <=> L-Methionine. S-Methyl-L-methionine + L-Homocysteine <=> 2 L-Methionine (R11063, EC 2.1.1.10). Catalysed by homocysteine S-methyltransferase: SAIL_13500.
UDP-N-acetylmuramoyl-L-alanyl-gamma-D-glutamyl-meso-2,6-diaminopimelate <=> UDP-N-acetylmuramoyl-L-alanyl-D-glutamyl-6-carboxy-L-lysyl-D-alanyl-D-alanine. ATP + UDP-N-acetylmuramoyl-L-alanyl-gamma-D-glutamyl-meso-2,6-diaminopimelate + D-Alanyl-D-alanine <=> ADP + Orthophosphate + UDP-N-acetylmuramoyl-L-alanyl-D-glutamyl-6-carboxy-L-lysyl-D-alanyl-D-alanine (R04617, EC 6.3.2.10). Catalysed by UDP-N-acetylmuramoyl-tripeptide--D-alanyl-D-alanine ligase: SAIL_9130.
UDP-N-acetylmuramoyl-L-alanyl-D-glutamyl-6-carboxy-L-lysyl-D-alanyl-D-alanine <=> Undecaprenyl-diphospho-N-acetylmuramoyl-L-alanyl-D-glutamyl-meso-2,6-diaminopimeloyl-D-alanyl-D-alanine. UDP-N-acetylmuramoyl-L-alanyl-D-glutamyl-6-carboxy-L-lysyl-D-alanyl-D-alanine + di-trans,poly-cis-Undecaprenyl phosphate <=> UMP + Undecaprenyl-diphospho-N-acetylmuramoyl-L-alanyl-D-glutamyl-meso-2,6-diaminopimeloyl-D-alanyl-D-alanine (R05630, EC 2.7.8.13). Catalysed by phospho-N-acetylmuramoyl-pentapeptide-transferase: SAIL_3590.
Undecaprenyl-diphospho-N-acetylmuramoyl-L-alanyl-D-glutamyl-meso-2,6-diaminopimeloyl-D-alanyl-D-alanine <=> Undecaprenyl-diphospho-N-acetylmuramoyl-(N-acetylglucosamine)-L-alanyl-D-glutamyl-meso-2,6-diaminopimeloyl-D-alanyl-D-alanine. Undecaprenyl-diphospho-N-acetylmuramoyl-L-alanyl-D-glutamyl-meso-2,6-diaminopimeloyl-D-alanyl-D-alanine + UDP-N-acetyl-alpha-D-glucosamine <=> Undecaprenyl-diphospho-N-acetylmuramoyl-(N-acetylglucosamine)-L-alanyl-D-glutamyl-meso-2,6-diaminopimeloyl-D-alanyl-D-alanine + UDP (R05032, EC 2.4.1.227). Catalysed by UDP-N-acetylglucosamine--N-acetylmuramyl-(pentapeptide) pyrophosphoryl-undecaprenol N-acetylglucosamine transferase: SAIL_5940.
Sucrose <=> D-Glucose + D-Fructose. Sucrose + H2O <=> D-Fructose + D-Glucose (R00801, EC 3.2.1.26). Catalysed by beta-fructofuranosidase: SAIL_17480.
alpha,alpha'-Trehalose 6-phosphate <=> D-Glucose. H2O + alpha,alpha'-Trehalose 6-phosphate <=> D-Glucose + D-Glucose 6-phosphate (R00837, EC 3.2.1.93). Catalysed by trehalose-6-phosphate hydrolase: SAIL_2610.
3-Dehydro-L-gulonate <=> 3-Dehydro-L-gulonate 6-phosphate. 3-Dehydro-L-gulonate + ATP <=> 3-Dehydro-L-gulonate 6-phosphate + ADP (R07127, EC 2.7.1.53). Catalysed by L-xylulokinase: SAIL_18660, SAIL_18670.
L-Xylulose <=> L-Xylulose 5-phosphate. ATP + L-Xylulose <=> ADP + L-Xylulose 5-phosphate (R01901, EC 2.7.1.53). Catalysed by L-xylulokinase: SAIL_18660, SAIL_18670.
L-Xylulose 1-phosphate <=> Glycolaldehyde. L-Xylulose 1-phosphate <=> Glycerone phosphate + Glycolaldehyde (R01785, EC 4.1.2.19). Catalysed by rhamnulose-1-phosphate aldolase: SAIL_5360.
(Indol-3-yl)acetamide <=> Indole-3-acetate. (Indol-3-yl)acetamide + H2O <=> Indole-3-acetate + Ammonia (R03096, EC 3.5.1.4). Catalysed by amidase: SAIL_15350, SAIL_16640.
Nicotinate D-ribonucleotide <=> Nicotinate. Nicotinate D-ribonucleotide + Diphosphate + ADP + Orthophosphate <=> Nicotinate + 5-Phospho-alpha-D-ribose 1-diphosphate + ATP + H2O + H+ (R01724, EC 6.3.4.21). Catalysed by nicotinate phosphoribosyltransferase: SAIL_3660.
Nicotinate D-ribonucleoside <=> Nicotinate. Nicotinate D-ribonucleoside + Orthophosphate <=> Nicotinate + alpha-D-Ribose 1-phosphate + H+ (R02295, EC 2.4.2.1). Catalysed by purine-nucleoside phosphorylase: Purine nucleoside phosphorylase; purine-nucleoside phosphorylase: SAIL_12960.
NAD+ <=> NADP+. ATP + NAD+ <=> ADP + NADP+ (R00104, EC 2.7.1.23). Catalysed by NAD+ kinase: SAIL_12060.
dGDP <=> dGTP. dGTP + Pyruvate <=> dGDP + Phosphoenolpyruvate (R01858, EC 2.7.1.40). Catalysed by pyruvate kinase: SAIL_10600.
dGDP <=> dGMP. ATP + dGMP <=> ADP + dGDP (R02090, EC 2.7.4.8). Catalysed by guanylate kinase: SAIL_3860.
dCDP <=> dCMP. ATP + dCMP <=> ADP + dCDP (R01665, EC 2.7.4.25). Catalysed by CMP/dCMP kinase: SAIL_14400.
L-Alanine <=> D-Alanine (R00401, EC 5.1.1.1). Catalysed by alanine racemase: SAIL_17390.
2,3-Dihydroxytoluene <=> 2-Hydroxy-6-keto-2,4-heptadienoate. 2,3-Dihydroxytoluene + Oxygen <=> 2-Hydroxy-6-keto-2,4-heptadienoate (R04089, EC 1.13.11.2). Catalysed by catechol 2,3-dioxygenase: SAIL_20840.
L-Citrulline <=> L-Arginine. L-Arginine + H2O <=> L-Citrulline + Ammonia (R00552, EC 3.5.3.6). Catalysed by arginine deiminase: SAIL_21580.
4-Guanidinobutanamide <=> 4-Guanidinobutanoate. 4-Guanidinobutanamide + H2O <=> 4-Guanidinobutanoate + Ammonia (R03180, EC 3.5.1.4). Catalysed by amidase: SAIL_15350, SAIL_16640.
Pyridoxamine phosphate <=> Pyridoxamine. ATP + Pyridoxamine <=> ADP + Pyridoxamine phosphate (R02493, EC 2.7.1.35). Catalysed by pyridoxine kinase: SAIL_1610.
O-Phospho-L-serine <=> L-Cysteine. O-Phospho-L-serine + Hydrogen sulfide <=> L-Cysteine + Orthophosphate (R07274, EC 2.5.1.47). Catalysed by cysteine synthase: SAIL_4090.
Thiamine <=> 5-(2-Hydroxyethyl)-4-methylthiazole + 4-Amino-5-hydroxymethyl-2-methylpyrimidine. Thiamine + H2O <=> 4-Amino-5-hydroxymethyl-2-methylpyrimidine + 5-(2-Hydroxyethyl)-4-methylthiazole + H+ (R02133, EC 3.5.99.2). Catalysed by thiaminase (transcriptional activator TenA): SAIL_9830.
4-Amino-5-aminomethyl-2-methylpyrimidine <=> 4-Amino-5-hydroxymethyl-2-methylpyrimidine. 4-Amino-5-aminomethyl-2-methylpyrimidine + H2O <=> 4-Amino-5-hydroxymethyl-2-methylpyrimidine + Ammonia (R09993, EC 3.5.99.2). Catalysed by thiaminase (transcriptional activator TenA): SAIL_9830.
Thymidine <=> dTMP. ATP + Thymidine <=> ADP + dTMP (R01567, EC 2.7.1.21). Catalysed by thymidine kinase: SAIL_11910.
Thymidine <=> dTMP. dTMP + H2O <=> Thymidine + Orthophosphate (R01569, EC 3.1.3.-). Catalysed by pyrimidine 5'-nucleotidase: SAIL_8040.
Biotin <=> Biotinyl-5'-AMP. ATP + Biotin <=> Diphosphate + Biotinyl-5'-AMP (R01074, EC 6.3.4.15). Catalysed by BirA family transcriptional regulator, biotin operon repressor / biotin---[acetyl-CoA-carboxylase] ligase: SAIL_9750.
Biotinyl-5'-AMP <=> Holo-[carboxylase]. Biotinyl-5'-AMP + Apo-[carboxylase] <=> AMP + Holo-[carboxylase] (R05145, EC 6.3.4.15). Catalysed by BirA family transcriptional regulator, biotin operon repressor / biotin---[acetyl-CoA-carboxylase] ligase: SAIL_9750.
HCO3- <=> CO2. HCO3- + H+ <=> CO2 + H2O (R10092, EC 4.2.1.1). Catalysed by carbonic anhydrase: SAIL_1720.
Starch <=> Dextrin. Starch <=> Dextrin + Maltose (R02112, EC 3.2.1.1). Catalysed by alpha-amylase: SAIL_8530.
